NAD salvage pathway II (PNC IV cycle) in an organism or community that the file does not name
Subsystem of GCA_900537995.1 (dienerlab/2026_strain_course), a genome-scale metabolic model of an organism or community that the file does not name. It holds 6 reactions and 2 genes.

1. NAD+ phosphohydrolase (rxn00076_c0), EC 3.6.1.23, 3.6.1.9
   H2O + NAD -> 2 H+ + AMP + Nicotinamide ribonucleotide  (cytosol)
   Genes: LR027880_1_2919
   KEGG R00103; MetaNetX MNXR101861

2. ATP:nicotinamide-nucleotide adenylyltransferase (rxn00105_c0), EC 2.7.7.18
   ATP + Nicotinamide ribonucleotide <-> PPi + NAD  (cytosol)
   KEGG R00137; MetaNetX MNXR95841

3. deamido-NAD+:ammonia ligase (AMP-forming) (rxn00138_c0), EC 6.3.5.1
   NH3 + ATP + Deamido-NAD -> PPi + 2 H+ + NAD + AMP  (cytosol)
   Genes: LR027880_1_923
   KEGG R00189; MetaNetX MNXR101897

4. Deamido-NAD+:L-glutamine amido-ligase (AMP-forming) (rxn00190_c0), EC 6.3.5.1
   H2O + ATP + L-Glutamine + Deamido-NAD -> PPi + 2 H+ + NAD + AMP + L-Glutamate  (cytosol)
   Genes: LR027880_1_923
   KEGG R00257; MetaNetX MNXR97678

5. Deamino-NAD+ nucleotidohydrolase (rxn02154_c0), EC 3.6.1.23, 3.6.1.9
   H2O + Deamido-NAD -> 2 H+ + AMP + Nicotinate ribonucleotide  (cytosol)
   Genes: LR027880_1_2919
   KEGG R03004; MetaNetX MNXR97624

6. ATP:nicotinamide-nucleotide adenylyltransferase (rxn02155_c0), EC 2.7.7.18
   ATP + Nicotinate ribonucleotide <-> PPi + Deamido-NAD  (cytosol)
   KEGG R03005; MetaNetX MNXR101978

Genes: LR027880_1_2919, LR027880_1_923